One subsystem of Generated by homology with MetaCyc database (JunGeng/Microbiota-D3), a genome-scale metabolic model of Dorea formicigenerans ATCC 27755: 8 reactions and 2 genes.

- 3-oxohexadecanoyl-acp + NADPH + H+ => NADP+ + O-(S-3R-hydroxyhexadecanoylpantetheine-4'-phosphoryl)-L-serine residue in the system. (R)-3-hydroxypalmitoyl-[acyl-carrier-protein]:NADP+ oxidoreductase;(R)-3-hydroxypalmitoyl-[acp] reductase (EC 2.3.1.86, 2.3.1.85, 1.1.1.100), encoded by NQ560_RS02735 [WP_005335998.1].
- 3-Oxohexanoyl-[acp] + NADPH + H+ => NADP+ + D-3-Hydroxyhexanoyl-[acp] in the system. (R)-3-hydroxyhexanoyl-[acyl-carrier-protein]:NADP+ oxidoreductase;(R)-3-hydroxyhexanoyl-[acp] reductase (EC 2.3.1.86, 2.3.1.85, 1.1.1.100), encoded by NQ560_RS02735 [WP_005335998.1].
- Acetoacetyl-ACP + NADPH + H+ => Beta-3-hydroxybutyryl-ACPs + NADP+ in the system. acetoacetyl-[acp] reductase;acetoacyl-[acp] reductase;acetoacetyl-[acyl-carrier-protein]:NADPH+ oxidoreductase;acetoacetyl-[acyl-carrier protein] reductase;3-oxoacyl-[acyl-carrier-protein] reductase (EC 2.3.1.86, 2.3.1.85, 1.1.1.100), encoded by NQ560_RS02735 [WP_005335998.1].
- 3-oxododecanoyl-acp + NADPH + H+ => NADP+ + D-3-Hydroxydodecanoyl-[acp] in the system. (R)-3-hydroxydodecanoyl-[acp] reductase;(R)-3-hydroxydodecanoyl-[acyl-carrier-protein]:NADP+ oxidoreductase (EC 2.3.1.86, 2.3.1.85, 1.1.1.100), encoded by NQ560_RS02735 [WP_005335998.1].
- 3-oxodecanoyl-acp + NADPH + H+ => (R)-3-Hydroxydecanoyl-[acyl-carrier protein] + NADP+ in the system. (R)-3-hydroxydecanoyl-[acp] reductase;(R)-3-hydroxydecanoyl-[acyl-carrier-protein]:NADP+ oxidoreductase (EC 2.3.1.86, 2.3.1.85, 1.1.1.100), encoded by NQ560_RS02735 [WP_005335998.1].
- (R)-3-Hydroxydecanoyl-[acyl-carrier protein] => O-(S-2E-decenoylpantetheine-4'-phosphoryl)-L-serine residue + H2O in the system. (R)3-hydroxydecenoyl-[acp]-[acyl-carrier protein]hydro-lyase (trans-Delta2-decenoyl-[acyl-carrier-protein]-forming);(R)-3-hydroxydecanoyl-[acp] dehydratase;(3R)-3-hydroxydecanoyl-[acyl-carrier protein] dehydratase;3-hydroxydecanoyl-[acp] dehydrase;(3R)-3-hydroxydecanoyl-[acp] dehydratase;3-hydroxydecanoyl-[acyl-carrier-protein] dehydratase (EC 2.3.1.86, 2.3.1.85, 4.2.1.59), encoded by fabZ [WP_005333191.1].
- 3-oxooctanoyl-acp + NADPH + H+ => 3-Hydroxy-octanoyl-ACPs + NADP+ in the system. (R)-3-hydroxyoctanoyl-[acyl-carrier-protein]:NADP+ oxidoreductase;(R)-3-hydroxyoctanoyl-[acp] reductase (EC 2.3.1.86, 2.3.1.85, 1.1.1.100), encoded by NQ560_RS02735 [WP_005335998.1].
- 3-oxotetradecanoyl-acp + NADPH + H+ => NADP+ + HMA in the system. (R)-3-hydroxymyristoyl-[acp] reductase;(R)-3-hydroxymyristoyl-[acyl-carrier-protein]:NADP+ oxidoreductase (EC 2.3.1.86, 2.3.1.85, 1.1.1.100), encoded by NQ560_RS02735 [WP_005335998.1].

Subsystem: palmitate biosynthesis I (animals and fungi)